One subsystem of 1630135.4 (emmamglass/ProbioticsAndWomensHealth), a genome-scale metabolic model of Dermabacter vaginalis: 6 reactions and 8 genes.
The model file names no subsystems; reactions are grouped by the subsystem or pathway that their identifiers have in BiGG, VMH, KEGG or MetaCyc, so a group may be only a fragment of its pathway.
The model names genes by KEGG entries, such as iis:EYM_04715. These are probably homologs, not this organism's own genes.

1. ATP:carbamate phosphotransferase, EC 2.7.2.2
   Carbamate + ATP <=> ADP + Carbamoylphosphate  (cytosol)
   Genes: iis:EYM_04715 or haxi:HAALTHF_04080n or mhd:Marky_1512

2. reduced ferredoxin:dinitrogen oxidoreductase (ATP-hydrolysing), EC 1.18.6.1
   N2 + 8 Reducedferredoxin + 16 H2O + 16 ATP <=> 8 Oxidizedferredoxin + H2 + 16 ADP + 16 Phosphate + 2 NH3 + 6 H+  (cytosol)
   Genes: mana:MAMMFC1_00269

3. ammonia:ferricytochrome-c oxidoreductase, EC 1.7.2.2
   2 H2O + NH3 + 6 Cytochrome c3+ <=> Nitrite + 7 H+ + 6 Cytochrome c2+  (cytosol)
   Genes: dak:DaAHT2_0048

4. ammonium-hydroxide:NADP+ oxidoreductase, EC 1.7.1.4
   3 NADH + 4 H+ + Nitrite => NH4OH + H2O + 3 NAD  (cytosol)
   Genes: dva:DAD186_09590 or dva:DAD186_09580

5. Nitrite Reductase (No-Forming), EC 1.7.2.1
   H+ + Nitrite + Cytochrome c2+ <=> NO + H2O + Cytochrome c3+  (cytosol)
   Genes: dva:DAD186_04150

6. Nitric-Oxide:Oxidized Azurin Oxidoreductase, EC 1.7.2.1
   Oxidized azurin + H2O + NO <=> Reduced azurin + H+ + Nitrite  (cytosol)
   Genes: dva:DAD186_04150

Subsystem: Nitrogen metabolism